AGORA2 Streptococcus agalactiae LMG 15081: Inositol phosphate metabolism
Organism: Streptococcus agalactiae LMG 15081
6 reactions and 7 genes.

reaction | equation | compartment | EC | gene rule | PMID
HMR_6568: ATP:1D-Myo-Inositol-1, 3, 4, 6-Tetrakisphosphate 5-Phosphotransferase | ATP + myo-inositol 1,3,4,6-tetrakisphosphate(8-) → ADP + H+ + myo-inositol 1,3,4,5,6-pentakisphosphate(10-) | cytosol | 2.7.1.140 | WP_000604238.1 or WP_000604309.1 or SAG0081_RS113850 or SAG0081_RS111270 | -
MINOHPPH: myo-Inositol-hexakisphosphate 6-phosphohydrolase | H2O + myo-inositol hexakisphosphate(12-) ⇌ myo-inositol 1,3,4,5,6-pentakisphosphate(10-) + phosphate | cytosol | - | SAG0081_RS118505 | -
MI1PP: Myo-Inositol 1-Phosphatase | H2O + 1D-myo-inositol 1-phosphate(2-) → myo-inositol + phosphate | cytosol | 3.1.3.25 | SAG0081_RS116965 | -
MI3PP: Myo-Inositol 3-Phosphatase | H2O + 1D-myo-inositol 3-phosphate(2-) → myo-inositol + phosphate | cytosol | 3.1.3.25 | SAG0081_RS116965 | -
MI4PP: Myo-Inositol 4-Phosphatase | H2O + 1D-myo-inositol 4-phosphate(2-) → myo-inositol + phosphate | cytosol | 3.1.3.25 | SAG0081_RS116965 | -
PMIPPT: ATP:1-phosphatidyl-1D-myo-inositol-4-phosphate 5-phosphotransferase | ATP + 1-phosphatidyl-1D-myo-inositol 4-phosphate(3-) ⇌ ADP + H+ + phosphatidylinositol 4,5-bisphosphate | cytosol | - | QOR44_RS03075 | -

Genes: WP_000604238.1, WP_000604309.1, SAG0081_RS113850, SAG0081_RS111270, SAG0081_RS116965, SAG0081_RS118505, QOR44_RS03075